AGORA2 Bacillus subtilis subsp spizizenii TU B 10: ROS detoxification
Organism: Bacillus subtilis subsp spizizenii TU B 10
3 reactions and 10 genes.

1. Superoxide Dismutase (SPODM), EC 1.15.1.1
   2 H+ + 2 superoxide -> Hydrogen peroxide + O2  (cytosol)
   Genes: sodA or GYO_RS32705 or GYO_RS32740

2. hydrogen peroxide reductase (thioredoxin) (THIORDXi), EC 1.11.1.7
   Hydrogen peroxide + Reduced thioredoxin -> 2 H2O + Oxidized thioredoxin  (cytosol)
   Genes: trxA or GYO_RS25405 or GYO_RS24885 or GYO_RS38630

3. Hydrogen-Peroxide:Hydrogen-Peroxide Oxidoreductase Ec:1.11.1.6 (r0010)
   2 Hydrogen peroxide -> 2 H2O + O2  (cytosol)
   Genes: katA or GYO_RS42075 or katX

Genes: sodA, GYO_RS32705, GYO_RS32740, trxA, GYO_RS25405, GYO_RS24885, GYO_RS38630, katA, GYO_RS42075, katX